One subsystem of Results_151012_glucose_0.25_iMM904_NADcorrected_1127_FTHFLm_YPD (tlawrence3/Tasmanian-Devil), a genome-scale metabolic model of Saccharomyces cerevisiae S288C: 6 reactions and 6 genes.
The model file names no subsystems; reactions are grouped by the subsystem or pathway that their identifiers have in BiGG, VMH, KEGG or MetaCyc, so a group may be only a fragment of its pathway.

1. Phospholipase B  phosphatidylinositol   yeast specific  extracellular
   H2O + 0.005 phosphatidyl 1D myo inositol yeast specific -> 0.02 Decanoate n C100 + 0.06 Dodecanoate n C120 + 0.5 sn Glycero 3 phospho 1 inositol + H + 0.27 Hexadecanoate n C160 + 0.17 Hexadecenoate n C161 + 0.05 octadecanoate n C180 + 0.24 octadecenoate n C181 + 0.09 octadecadienoate n C182 + 0.1 tetradecanoate n C140  (extracellular space)
   Genes: PLB1 or PLB2 or PLB3

2. Phospholipase B  phosphatidylcholine   yeast specific
   H2O + 0.005 Phosphatidylcholine yeast specific -> 0.02 Decanoate n C100 + 0.06 Dodecanoate n C120 + 0.5 sn Glycero 3 phosphocholine + H + 0.27 Hexadecanoate n C160 + 0.17 Hexadecenoate n C161 + 0.05 octadecanoate n C180 + 0.24 octadecenoate n C181 + 0.09 octadecadienoate n C182 + 0.1 tetradecanoate n C140  (cytosol)
   Genes: NTE1

3. Phospholipase B  phosphatidylcholine   yeast specific  extracellular
   H2O + 0.005 Phosphatidylcholine yeast specific -> 0.02 Decanoate n C100 + 0.06 Dodecanoate n C120 + 0.5 sn Glycero 3 phosphocholine + H + 0.27 Hexadecanoate n C160 + 0.17 Hexadecenoate n C161 + 0.05 octadecanoate n C180 + 0.24 octadecenoate n C181 + 0.09 octadecadienoate n C182 + 0.1 tetradecanoate n C140  (extracellular space)
   Genes: PLB2 or PLB1

4. Phospholipase D  yeast specific
   H2O + 0.01 Phosphatidylcholine yeast specific -> Choline + H + 0.01 Phosphatidate yeast specific  (cytosol)
   Genes: SPO14

5. 5 diphosphoinositol 1 2 3 4 6 pentakisphosphate synthase, EC 2.7.4.21
   ATP + myo Inositol hexakisphosphate -> ADP + 5 Diphosphoinositol pentakisphosphate  (cytosol)
   Genes: KCS1

6. Diphosphoinositol 1 3 4 6 tetrakisphosphate synthase
   ATP + 1D myo Inositol 1 3 4 5 6 pentakisphosphate -> ADP + Diphosphoinositol_tetrakisphosphate  (cytosol)
   Genes: KCS1

Genes: PLB1, PLB2, PLB3, NTE1, SPO14, KCS1

Subsystem: Phospholipid Metabolism